SRR9206397.asm1 (Gibbons-Lab/2021_microbiome_course_data): Cell Envelope Biosynthesis
Organism: an organism or community that the file does not name
44 reactions and 32 genes.
The model file names no subsystems; reactions are grouped by the subsystem or pathway that their identifiers have in BiGG, VMH, KEGG or MetaCyc, so a group may be only a fragment of its pathway.

- (R)-3-Hydroxyoctanoyl-[acyl-carrier protein] -> H2O + Trans-Oct-2-enoyl-[acyl-carrier protein] in the cytosol. 3-hydroxyacyl-[acyl-carrier-protein] dehydratase (n-C8:0) (EC 2.3.1.-, 2.3.1.85, 2.3.1.86, 4.2.1.58, 4.2.1.59, 4.2.1.61), encoded by k141_133_59.
- H+ + NADH + Trans-Oct-2-enoyl-[acyl-carrier protein] -> NAD+ + Octanoyl-ACP (n-C8:0ACP) in the cytosol. Enoyl-[acyl-carrier-protein] reductase (NADH) (n-C8:0) (EC 2.3.1.-), encoded by k141_138_47.
- H2O + Octanoyl-ACP (n-C8:0ACP) -> Acyl carrier protein + H+ + Octanoate (n-C8:0) in the cytosol. Fatty-acyl-ACP hydrolase (EC 3.1.2.21), no gene assigned.
- Acyl carrier protein + ATP + Tetradecenoate (n-C14:1) -> AMP + Diphosphate + Cis-tetradec-7-enoyl-[acyl-carrier protein] (n-C14:1) in the cytosol. Acyl-[acyl-carrier-protein] synthetase  (n-C14:1) (EC 6.2.1.20), encoded by k141_33_116 or k141_52_103 or (k141_1_5 and k141_33_116).
- Acyl carrier protein + ATP + Hexadecenoate (n-C16:1) -> AMP + Cis-hexadec-9-enoyl-[acyl-carrier protein] (n-C16:1) + Diphosphate in the cytosol. Acyl-[acyl-carrier-protein] synthetase  (n-C16:1), encoded by k141_33_116 or k141_52_103 or (k141_1_5 and k141_33_116).
- Acyl carrier protein + ATP + Dodecanoate (n-C12:0) -> AMP + Dodecanoyl-ACP (n-C12:0ACP) + Diphosphate in the cytosol. Acyl-[acyl-carrier-protein] synthetase  (n-C12:0) (EC 6.2.1.), encoded by k141_33_116 or k141_52_103 or (k141_1_5 and k141_33_116).
- Acyl carrier protein + ATP + Octanoate (n-C8:0) -> AMP + Octanoyl-ACP (n-C8:0ACP) + Diphosphate in the cytosol. Acyl-[acyl-carrier-protein] synthetase  (n-C8:0) (EC 6.2.1.), encoded by k141_33_116 or k141_52_103 or (k141_1_5 and k141_33_116).
- 2 D-Alanine + ATP <-> ADP + D-Alanyl-D-alanine + H+ + Phosphate in the cytosol. D-alanine-D-alanine ligase (reversible) (EC 6.3.2.4), encoded by k141_22_13 or k141_49_58 or k141_66_30.
- D-Alanyl-D-alanine + ATP + UDP-N-acetylmuramoyl-L-alanyl-D-gamma-glutamyl-meso-2,6-diaminopimelate -> ADP + H+ + Phosphate + UDP-N-acetylmuramoyl-L-alanyl-D-glutamyl-meso-2,6-diaminopimeloyl-D-alanyl-D-alanine in the cytosol. UDP-N-acetylmuramoyl-L-alanyl-D-glutamyl-meso-2,6-diaminopimeloyl-D-alanyl-D-alanine synthetase (EC 6.3.2.10), encoded by k141_49_8.
- Undecaprenyl phosphate + UDP-N-acetylmuramoyl-L-alanyl-D-glutamyl-meso-2,6-diaminopimeloyl-D-alanyl-D-alanine -> Undecaprenyl-diphospho-N-acetylmuramoyl-L-alanyl-D-glutamyl-meso-2,6-diaminopimeloyl-D-alanyl-D-alanine + UMP in the cytosol. Phospho-N-acetylmuramoyl-pentapeptide-transferase (meso-2,6-diaminopimelate) (EC 2.7.8.13), encoded by k141_11_38.
- UDP-N-acetyl-D-glucosamine + Undecaprenyl-diphospho-N-acetylmuramoyl-L-alanyl-D-glutamyl-meso-2,6-diaminopimeloyl-D-alanyl-D-alanine -> H+ + Undecaprenyl-diphospho-N-acetylmuramoyl-(N-acetylglucosamine)-L-ala-D-glu-meso-2,6-diaminopimeloyl-D-ala-D-ala + UDP in the cytosol. UDP-N-acetylglucosamine-N-acetylmuramyl-(pentapeptide)pyrophosphoryl-undecaprenol N-acetylglucosamine transferase (EC 2.4.1.227), encoded by k141_11_35.
- ATP [cytosol] + CoA [cytosol] + Decanoate (n-C10:0) [periplasm] + H+ [periplasm] -> AMP [cytosol] + Decanoyl-CoA (n-C10:0CoA) [cytosol] + H+ [cytosol] + Diphosphate [cytosol]. Fatty-acid-CoA ligase (decanoate transport via vectoral Co-A coupling), encoded by k141_20_6 or k141_25_38 or k141_49_95 or k141_52_103.
- Decanoyl-CoA (n-C10:0CoA) + H2O -> CoA + Decanoate (n-C10:0) + H+ in the cytosol. Fatty-acid-CoA thioesterase (decanoate) (EC 3.1.2.2), no gene assigned.
- ATP [cytosol] + CoA [cytosol] + Dodecanoate (n-C12:0) [periplasm] + H+ [periplasm] -> AMP [cytosol] + Dodecanoyl-CoA (n-C12:0CoA) [cytosol] + H+ [cytosol] + Diphosphate [cytosol]. Fatty-acid-CoA ligase (dodecanoate transport via vectoral Co-A coupling), encoded by k141_20_6 or k141_25_38 or k141_49_95 or k141_52_103.
- Dodecanoyl-CoA (n-C12:0CoA) + H2O -> CoA + Dodecanoate (n-C12:0) + H+ in the cytosol. Fatty-acid-CoA thioesterase (dodecanoate) (EC 3.1.2.2), no gene assigned.
- ATP [cytosol] + CoA [cytosol] + H+ [periplasm] + Tetradecanoate (n-C14:0) [periplasm] -> AMP [cytosol] + H+ [cytosol] + Diphosphate [cytosol] + Tetradecanoyl-CoA (n-C14:0CoA) [cytosol]. Fatty-acid-CoA ligase (tetradecanoate transport via vectoral Co-A coupling), encoded by k141_20_6 or k141_25_38 or k141_49_95 or k141_52_103.
- H2O + Tetradecanoyl-CoA (n-C14:0CoA) -> CoA + H+ + Tetradecanoate (n-C14:0) in the cytosol. Fatty-acid-CoA thioesterase (tetradecanoate) (EC 3.1.2.2), no gene assigned.
- ATP [cytosol] + CoA [cytosol] + H+ [periplasm] + Tetradecenoate (n-C14:1) [periplasm] -> AMP [cytosol] + H+ [cytosol] + Diphosphate [cytosol] + Tetradecenoyl-CoA (n-C14:1CoA) [cytosol]. Fatty-acid-CoA ligase (tetradecenoate transport via vectoral Co-A coupling), encoded by k141_20_6 or k141_25_38 or k141_49_95 or k141_52_103.
- H2O + Tetradecenoyl-CoA (n-C14:1CoA) -> CoA + H+ + Tetradecenoate (n-C14:1) in the cytosol. Fatty-acid-CoA thioesterase (tetradecenoate), no gene assigned.
- ATP [cytosol] + CoA [cytosol] + H+ [periplasm] + Hexadecanoate (n-C16:0) [periplasm] -> AMP [cytosol] + H+ [cytosol] + Palmitoyl-CoA (n-C16:0CoA) [cytosol] + Diphosphate [cytosol]. Fatty-acid-CoA ligase (hexadecanoate transport via vectoral Co-A coupling), encoded by k141_20_6 or k141_25_38 or k141_49_95 or k141_52_103.
- H2O + Palmitoyl-CoA (n-C16:0CoA) -> CoA + H+ + Hexadecanoate (n-C16:0) in the cytosol. Fatty-acid-CoA thioesterase (hexadecanoate) (EC 3.1.2.2, 3.1.2.22), no gene assigned.
- ATP [cytosol] + CoA [cytosol] + H+ [periplasm] + Hexadecenoate (n-C16:1) [periplasm] -> AMP [cytosol] + H+ [cytosol] + Hexadecenoyl-CoA (n-C16:1CoA) [cytosol] + Diphosphate [cytosol]. Fatty-acid-CoA ligase (hexadecenoate transport via vectoral Co-A coupling), encoded by k141_20_6 or k141_25_38 or k141_49_95 or k141_52_103.
- H2O + Hexadecenoyl-CoA (n-C16:1CoA) -> CoA + H+ + Hexadecenoate (n-C16:1) in the cytosol. Fatty-acid-CoA thioesterase (hexadecenoate), no gene assigned.
- ATP [cytosol] + CoA [cytosol] + H+ [periplasm] + Octadecanoate (n-C18:0) [periplasm] -> AMP [cytosol] + H+ [cytosol] + Diphosphate [cytosol] + Stearoyl-CoA (n-C18:0CoA) [cytosol]. Fatty-acid-CoA ligase (octadecanoate transport via vectoral Co-A coupling), encoded by k141_20_6 or k141_25_38 or k141_49_95 or k141_52_103.
- ATP [cytosol] + CoA [cytosol] + H+ [periplasm] + Octadecenoate (n-C18:1) [periplasm] -> AMP [cytosol] + H+ [cytosol] + Octadecenoyl-CoA (n-C18:1CoA) [cytosol] + Diphosphate [cytosol]. Fatty-acid-CoA ligase (octadecenoate transport via vectoral Co-A coupling), encoded by k141_20_6 or k141_25_38 or k141_49_95 or k141_52_103.
- H2O + Octadecenoyl-CoA (n-C18:1CoA) -> CoA + H+ + Octadecenoate (n-C18:1) in the cytosol. Fatty-acid-CoA thioesterase (octadecenoate), no gene assigned.
- ATP [cytosol] + CoA [cytosol] + H+ [periplasm] + Hexanoate (n-C6:0) [periplasm] -> AMP [cytosol] + H+ [cytosol] + Hexanoyl-CoA (n-C6:0CoA) [cytosol] + Diphosphate [cytosol]. Fatty-acid-CoA ligase (hexanoate transport via vectoral Co-A coupling), encoded by k141_20_6 or k141_25_38 or k141_49_95 or k141_52_103.
- H2O + Hexanoyl-CoA (n-C6:0CoA) -> CoA + H+ + Hexanoate (n-C6:0) in the cytosol. Fatty-acid-CoA thioesterase (hexanoate), no gene assigned.
- ATP [cytosol] + CoA [cytosol] + H+ [periplasm] + Octanoate (n-C8:0) [periplasm] -> AMP [cytosol] + H+ [cytosol] + Octanoyl-CoA (n-C8:0CoA) [cytosol] + Diphosphate [cytosol]. Fatty-acid-CoA ligase (octanoate transport via vectoral Co-A coupling), encoded by k141_20_6 or k141_25_38 or k141_49_95 or k141_52_103.
- Acetyl-CoA + D-Glucosamine 1-phosphate -> N-Acetyl-D-glucosamine 1-phosphate + CoA + H+ in the cytosol. Glucosamine-1-phosphate N-acetyltransferase (EC 2.3.1.157, 2.3.1.4), encoded by k141_136_39 or k141_136_96 or k141_46_11.
- N-Acetyl-D-glucosamine 1-phosphate + H+ + UTP -> Diphosphate + UDP-N-acetyl-D-glucosamine in the cytosol. UDP-N-acetylglucosamine diphosphorylase (EC 2.7.7.23), encoded by k141_136_39 or k141_136_96 or k141_46_11.
- Phosphoenolpyruvate + UDP-N-acetyl-D-glucosamine -> Phosphate + UDP-N-acetyl-3-O-(1-carboxyvinyl)-D-glucosamine in the cytosol. UDP-N-acetylglucosamine 1-carboxyvinyltransferase (EC 2.5.1.7), encoded by k141_158_16.
- H+ + NADPH + UDP-N-acetyl-3-O-(1-carboxyvinyl)-D-glucosamine -> NADP+ + UDP-N-acetylmuramate in the cytosol. UDP-N-acetylenolpyruvoylglucosamine reductase (EC 1.3.1.98), encoded by k141_12_29.
- L-Alanine + ATP + UDP-N-acetylmuramate -> ADP + H+ + Phosphate + UDP-N-acetylmuramoyl-L-alanine in the cytosol. UDP-N-acetylmuramoyl-L-alanine synthetase (EC 6.3.2.8), encoded by k141_11_33 or k141_11_37.
- ATP + D-Glutamate + UDP-N-acetylmuramoyl-L-alanine -> ADP + H+ + Phosphate + UDP-N-acetylmuramoyl-L-alanyl-D-glutamate in the cytosol. UDP-N-acetylmuramoyl-L-alanyl-D-glutamate synthetase (EC 6.3.2.9), encoded by k141_11_37.
- Meso-2,6-Diaminoheptanedioate + ATP + UDP-N-acetylmuramoyl-L-alanyl-D-glutamate -> ADP + H+ + Phosphate + UDP-N-acetylmuramoyl-L-alanyl-D-gamma-glutamyl-meso-2,6-diaminopimelate in the cytosol. UDP-N-acetylmuramoyl-L-alanyl-D-glutamyl-meso-2,6-diaminopimelate synthetase (EC 6.3.2.13), encoded by k141_11_39.
- D-Glucose 1-phosphate + H+ + UTP -> Diphosphate + UDPglucose in the cytosol. UTP-glucose-1-phosphate uridylyltransferase (irreversible) (EC 2.7.7.64, 2.7.7.9), encoded by k141_136_96 or k141_36_10.
- D-Fructose 6-phosphate + L-Glutamine -> D-Glucosamine 6-phosphate + L-Glutamate in the cytosol. Glutamine-fructose-6-phosphate transaminase (EC 2.6.1.16), encoded by k141_47_47.
- D-Glucosamine 1-phosphate <-> D-Glucosamine 6-phosphate in the cytosol. Phosphoglucosamine mutase (EC 5.4.2.10), encoded by k141_138_43 or k141_81_109.
- D-Glutamate <-> L-Glutamate in the cytosol. Glutamate racemase (EC 5.1.1.3), encoded by k141_49_67.
- GDP + H+ + D-Mannose 1-phosphate -> GDP-D-mannose + Phosphate in the cytosol. Mannose-1-phosphate guanylyltransferase (GDP) (EC 2.7.7.22), encoded by k141_25_39 or k141_36_10 or k141_47_43.
- H2O + 1D-myo-Inositol 1-phosphate -> Myo-Inositol + Phosphate in the cytosol. Myo-inositol 1-phosphatase (EC 3.1.3.25), encoded by k141_25_14.
- H2O + Undecaprenyl diphosphate -> H+ + Phosphate + Undecaprenyl phosphate in the cytosol. Undecaprenyl-diphosphatase, encoded by k141_28_9 or k141_63_45.
- H2O + Undecaprenyl diphosphate -> H+ + Phosphate + Undecaprenyl phosphate in the extracellular space. Undecaprenyl-diphosphatase (periplasm), encoded by k141_63_45.

Genes: k141_133_59, k141_33_116, k141_52_103, k141_1_5, k141_22_13, k141_49_58, k141_66_30, k141_138_47, k141_20_6, k141_25_38, k141_49_95, k141_136_39, k141_136_96, k141_46_11, k141_36_10, k141_47_47, k141_49_67, k141_25_39, k141_47_43, k141_25_14, k141_11_38, k141_138_43, k141_81_109, k141_11_39, k141_158_16, k141_11_35, k141_11_37, k141_11_33, k141_12_29, k141_28_9, k141_63_45, k141_49_8